Carbon fixation in photosynthetic organisms in Blautia luti
Subsystem of 89014.75 (emmamglass/ProbioticsAndWomensHealth), a genome-scale metabolic model of Blautia luti. It holds 3 reactions and 4 genes.
The model file names no subsystems; reactions are grouped by the subsystem or pathway that their identifiers have in BiGG, VMH, KEGG or MetaCyc, so a group may be only a fragment of its pathway.
The model names genes by KEGG entries, such as rum:CK1_17270. These are probably homologs, not this organism's own genes.

reaction | equation | compartment | EC | gene rule | PMID
rxn31366_c: Transketolase, Putative | D-fructose-6-phosphate + Glyceraldehyde3-phosphate ⇌ D-Xylulose5-phosphate + D-Erythrose4-phosphate | cytosol | 2.2.1.1 | rum:CK1_17270 or rob:CK5_02620 | -
rxn31868_c: Sedoheptulose 1,7-Bisphosphate D-Glyceraldehyde-3-Phosphate-Lyase | Glycerone-phosphate + D-Erythrose4-phosphate ⇌ Sedoheptulose 1,7-bisphosphate | cytosol | 4.1.2.-, 4.1.2.13 | rob:CK5_21960 | -
rxn15060_c: D-fructose-6-phosphate D-erythrose-4-phosphate-lyase (adding phosphate, acetyl-phosphate-forming) | 6-O-phosphonato-beta-D-fructofuranose + Phosphate → H2O + Acetylphosphate + D-Erythrose4-phosphate | cytosol | 4.1.2.22 | rix:RO1_37910 | -